Reactions with no subsystem in an organism or community that the file does not name (part 2 of 2)
Subsystem of iSM454 (SystemsBioinformatics/pub-data), a genome-scale metabolic model of an organism or community that the file does not name. It holds 415 reactions and 314 genes.

195. RXN-10658
   cis-delta7-tetradecenoyl-[acp] + malonyl-[acp] → 3-oxo-cis-delta9-hexadecenoyl-[acp] + holo-[acp] + CO2  (cytosol)
   Genes: OEOE_1588 or OEOE_1593

196. RXN-10659
   3-oxo-cis-delta9-hexadecenoyl-[acp] + NADPH + H+ → 3R-hydroxy cis delta9-hexadecenoyl-[acp] + NADP+  (cytosol)
   Genes: OEOE_0077 or OEOE_1589

197. RXN-10660
   3R-hydroxy cis delta9-hexadecenoyl-[acp] → trans-delta3-cis-delta9-hexadecenoyl-[acp] + H2O  (cytosol)
   Genes: OEOE_1586

198. RXN-10661
   trans-delta3-cis-delta9-hexadecenoyl-[acp] + NADPH + H+ → palmitoleoyl-[acp] + NADP+  (cytosol)
   Genes: OEOE_1591

199. 2.3.1.179-RXN
   palmitoleoyl-[acp] + malonyl-[acp] → 3-oxo-cis-vaccenoyl-[acp] + holo-[acp] + CO2  (cytosol)
   Genes: OEOE_1588 or OEOE_1593

200. RXN-9556
   3-oxo-cis-vaccenoyl-[acp] → (R)-3-hydroxy-cis-vaccenoyl-[acp]  (cytosol)
   Genes: OEOE_0077 or OEOE_1589

201. RXN-9557
   (R)-3-hydroxy-cis-vaccenoyl-[acp] → cis-vaccen-2-enoyl-[acp] + H2O  (cytosol)
   Genes: OEOE_1586

202. RXN-9558
   cis-vaccen-2-enoyl-[acp] + NADPH + H+ → cis-vaccenoyl-[acp] + NADP+  (cytosol)
   Genes: OEOE_1591

203. RXN-9555
   cis-vaccenoyl-[acp] + H2O → cis-vaccenate + holo-[acp] + H+  (cytosol)
   Genes: OEOE_1403

204. 3.1.4.14-RXN
   holo-[acp] + H2O → 4'-P-pantetheine  (cytosol)
   Genes: OEOE_0881

205. RXN-9549
   palmitoyl-[acp] + H2O ⇌ holo-[acp] + palmitate + H+  (cytosol)
   Genes: OEOE_1403

206. ACP-S-ACETYLTRANSFER-RXN
   holo-[acp] + acetyl-CoA → acetyl-[acp] + CoA  (cytosol)
   Genes: OEOE_1593

207. RXN-10727
   myristoyl-[acp] + H2O ⇌ holo-[acp] + myristate  (cytosol)
   Genes: OEOE_1403

208. RXNK9E-223
   myristate + CoA + ATP → myristoyl-CoA + AMP + PP  (cytosol)
   Genes: OEOE_1366 or OEOE_1263

209. RXNK9E-220
   myristoyl-CoA + 6 FAD + 6 CoA + 6 NAD+ + 6 H2O → 6 FADH2 + 7 acetyl-CoA + 6 NADH + 6 H+  (cytosol)

210. SERINE-O-ACETTRAN-RXN
   L-Ser + acetyl-CoA → O-acetyl-L-serine + CoA  (cytosol)
   Genes: OEOE_0080 or OEOE_1757

211. ACSERLY-RXN
   O-acetyl-L-serine + H2S → acetate + L-Cys + H+  (cytosol)
   Genes: OEOE_1759

212. LCYSDESULF-RXN
   L-Cys + H2O → H2S + NH4+ + pyruvate + H+  (cytosol)
   Genes: OEOE_1758

213. ACETOLACTSYN-RXN
   2 pyruvate + H+ → (S)-2-acetolactate + CO2  (cytosol)
   Genes: OEOE_1703 or OEOE_1763

214. ACETOLACTATE-DECARBOXYLASE-RXN
   (S)-2-acetolactate + H+ → (R)-acetoin + CO2  (cytosol)
   Genes: OEOE_1704

215. RR-BUTANEDIOL-DEHYDROGENASE-RXN
   (R)-acetoin + NADH + H+ → (R,R)-2,3-butanediol + NAD+  (cytosol)
   Genes: OEOE_0693 or OEOE_0077

216. RXN-6081
   (S)-2-acetolactate + 0.5 O2 + H+ → diacetyl + CO2 + H2O  (cytosol)

217. RXN-11036
   diacetyl + NADH + H+ → (R)-acetoin + NAD+  (cytosol)
   Genes: OEOE_0693 or OEOE_0077

218. DLACTDEHYDROGNADRXN
   NADH + pyruvate + H+ → NAD+ + (R)-lactate  (cytosol)

219. RXNK9E-215
   menaquinone-8 + (R)-lactate → menaquinol-8 + pyruvate  (cytosol)
   Genes: OEOE_1182 Closed in the default model.

220. RXNK9E-211
   menaquinol-8 + fumarate ⇌ menaquinone-8 + succinate  (cytosol)

221. RXNK9E-213
   (S)-malate + menaquinone-8 → menaquinol-8 + oxaloacetate  (cytosol)
   Genes: OEOE_1552 or OEOE_0553 or OEOE_1325 Closed in the default model.

222. RXNK9E-212
   menaquinone-8 + NADH + H+ ⇌ menaquinol-8 + NAD+  (cytosol)
   Genes: OEOE_1767

223. RXNNK9E-217
   menaquinol-8 + NADP+ → menaquinone-8 + NADPH + H+  (cytosol) Closed in the default model.

224. RXNK9E-214
   menaquinone-8 + H+ → menaquinol-8  (cytosol)
   Genes: OEOE_0564 or OEOE_1182 Closed in the default model.

225. MALATE-DEH-RXN
   (S)-malate + NAD+ ⇌ oxaloacetate + NADH + H+  (cytosol)
   Genes: OEOE_0418 or OEOE_0553 or OEOE_1325 or OEOE_1552

226. CITLY-RXN
   citrate ⇌ acetate + oxaloacetate  (cytosol)
   Genes: OEOE_0423 and OEOE_0422 and OEOE_0421

227. ACETATEKIN-RXN
   acetate + ATP ⇌ acetyl-P + ADP  (cytosol)
   Genes: OEOE_1249

228. RXN-7933
   N-acetyl-L-citrulline + H2O ⇌ L-citrulline + acetate  (cytosol)
   Genes: OEOE_0991

229. ARGININE-DEIMINASE-RXN
   L-Arg + H2O ⇌ L-citrulline + NH4+ + H+  (cytosol)
   Genes: OEOE_1118

230. ARGSUCCINSYN-RXN
   L-citrulline + L-Asp + ATP → L-arginino-succinate + AMP + PP + H+  (cytosol)
   Genes: OEOE_0939

231. ARGSUCCINLYA-RXN
   L-arginino-succinate → L-Arg + fumarate  (cytosol)
   Genes: OEOE_0940

232. RXN-9929
   (S)-dihydroorotate + fumarate ⇌ orotate + succinate  (cytosol)
   Genes: OEOE_0264

233. FUMHYDR-RXN
   (S)-malate ⇌ fumarate + H2O  (cytosol)
   Genes: OEOE_0029

234. OXALODECARB-RXN
   oxaloacetate + H+ → CO2 + pyruvate  (cytosol)
   Genes: OEOE_0418

235. PYRUVDEH-RXN
   lipid carrier protein N6-lipoyl-Lys + FAD + CoA + NAD+ + pyruvate + thiamin-diP → acetyl-CoA + CO2 + NADH  (cytosol)
   Genes: OEOE_0328 and OEOE_0329 and OEOE_0330 and OEOE_0331

236. 2.3.1.157-RXN
   D-glucosamine-1P + acetyl-CoA → N-acetylglucosamine-1P + CoA + H+  (cytosol)
   Genes: OEOE_1542

237. NAG1P-URIDYLTRANS-RXN
   N-acetylglucosamine-1P + UTP + H+ → UDP-N-acetylglucosamine + PP  (cytosol)
   Genes: OEOE_1542

238. UDPNACETYLGLUCOSAMENOLPYRTRANS-RXN
   UDP-N-acetylglucosamine + phospho-enolpyruvate → UDP-N-acetylglucosamine-enolpyruvate + P  (cytosol)
   Genes: OEOE_1785

239. UDPNACETYLMURAMATEDEHYDROG-RXN
   UDP-N-acetylglucosamine-enolpyruvate + NADPH + H+ → UDP-acetylmuramate + NADP+  (cytosol)
   Genes: OEOE_1658

240. UDP-NACMUR-ALA-LIG-RXN
   L-Ala + UDP-acetylmuramate + ATP → UDP-Mur2Ac-L-Ala + ADP + P + H+  (cytosol)
   Genes: OEOE_1269

241. HYDROXYMETHYLGLUTARYL-COA-SYNTHASE-RXN
   acetoacetyl-CoA + acetyl-CoA + H2O → (S)-3-hydroxy-3-methylglutaryl-CoA + CoA + H+  (cytosol)
   Genes: OEOE_0968

242. 1.1.1.34-RXN
   (S)-3-hydroxy-3-methylglutaryl-CoA + 2 NADPH + 2 H+ → (R)-mevalonate + CoA + 2 NADP+  (cytosol)
   Genes: OEOE_1799

243. MEVALONATE-KINASE-RXN
   (R)-mevalonate + ATP → mevalonate-5P + ADP + H+  (cytosol)
   Genes: OEOE_1100

244. PHOSPHOMEVALONATE-KINASE-RXN
   mevalonate-5P + ATP → mevalonate-diP + ADP  (cytosol)
   Genes: OEOE_1102

245. DIPHOSPHOMEVALONTE-DECARBOXYLASE-RXN
   mevalonate-diP + ATP → isopentenyl diP + CO2 + ADP + P  (cytosol)
   Genes: OEOE_1101

246. FPPSYN-RXN
   geranyl diP + isopentenyl diP → (2E,6E)-farnesyl diP + PP  (cytosol)
   Genes: OEOE_1235

247. FARNESYLTRANSTRANSFERASE-RXN
   isopentenyl diP + (2E,6E)-farnesyl diP → all-trans-geranyl-geranyl diP + PP  (cytosol)
   Genes: OEOE_1235 or OEOE_1085 or OEOE_1835

248. RXN-8992
   5 isopentenyl diP + (2E,6E)-farnesyl diP → all-trans-octaprenyl diP + 5 PP  (cytosol)

249. IPPISOM-RXN
   isopentenyl diP ⇌ dimethylallyl diP  (cytosol)
   Genes: OEOE_1103

250. GPPSYN-RXN
   dimethylallyl diP + isopentenyl diP → geranyl diP + PP  (cytosol)
   Genes: OEOE_1235

251. ACETYL-COA-ACETYLTRANSFER-RXN
   2 acetyl-CoA ⇌ acetoacetyl-CoA + CoA  (cytosol)
   Genes: OEOE_0529

252. ACETYL-COA-CARBOXYLTRANSFER-RXN
   HCO3 + acetyl-CoA + ATP → malonyl-CoA + ADP + P + H+  (cytosol)
   Genes: OEOE_1587 or OEOE_1585 or OEOE_1583 or OEOE_1584

253. RXN-9632
   palmitoyl-[acp] + malonyl-CoA + H+ → 3-oxo-stearoyl-[acp] + CO2 + CoA  (cytosol)
   Genes: OEOE_1588 or OEOE_1593

254. RXN-9633
   3-oxo-stearoyl-[acp] + NADPH + H+ → (R)-3-hydroxystearoyl-[acp] + NADP+  (cytosol)
   Genes: OEOE_0077 or OEOE_1589

255. RXN-9634
   (R)-3-hydroxystearoyl-[acp] → trans-octadec-2-enoyl-[acp] + H2O  (cytosol)
   Genes: OEOE_1595 or OEOE_1586

256. RXN-9635
   trans-octadec-2-enoyl-[acp] + NADPH + H+ → stearoyl-[acp] + NADP+  (cytosol)
   Genes: OEOE_1591

257. RXN-9548
   stearoyl-[acp] + H2O → holo-[acp] + stearate + H+  (cytosol)
   Genes: OEOE_1403

258. RXNK9E-224
   stearate + CoA + ATP → stearoyl-CoA + AMP + PP  (cytosol)
   Genes: OEOE_1366 or OEOE_1263

259. RXNK9E-222
   stearoyl-CoA + 8 FAD + 8 CoA + 8 NAD+ + 8 H2O → 8 FADH2 + 9 acetyl-CoA + 8 NADH + 8 H+  (cytosol)

260. ACETALD-DEHYDROG-RXN
   acetyl-CoA + NADH + H+ → acetaldehyde + CoA + NAD+  (cytosol)
   Genes: OEOE_1248

261. RXN66-3
   acetaldehyde + NAD+ + H2O → acetate + NADH + H+  (cytosol)
   Genes: OEOE_1299

262. ALCOHOL-DEHYDROG-RXN
   ethanol + NAD+ ⇌ acetaldehyde + NADH + H+  (cytosol)
   Genes: OEOE_1248 or OEOE_0527 or OEOE_1330

263. ALANINE-AMINOTRANSFERASE-RXN
   L-Glu + pyruvate → L-Ala + 2-oxoglutarate  (cytosol)
   Genes: OEOE_0895

264. ALARACECAT-RXN
   L-Ala → D-Ala  (cytosol)
   Genes: OEOE_0162 or OEOE_1641

265. RXNK9E-169
   D-4'-P-pantothenate + L-Cys + ATP → R-4'-P-pantothenoyl-L-Cys + AMP + PP + H+  (cytosol)
   Genes: OEOE_0935

266. RXN-9623
   palmitate + CoA + ATP → palmitoyl-CoA + AMP + PP  (cytosol)
   Genes: OEOE_1366 or OEOE_1263

267. RXNK9E-221
   palmitoyl-CoA + 7 FAD + 7 CoA + 7 NAD+ + 7 H2O → 7 FADH2 + 8 acetyl-CoA + 7 NADH + 7 H+  (cytosol)

268. RXN-9550
   palmitoleoyl-[acp] + H2O → palmitoleate + holo-[acp] + H+  (cytosol)
   Genes: OEOE_1403

269. RXN-9660
   trans-delta2-decenoyl-[acp] + NADPH + H+ → decanoyl-[acp] + NADP+  (cytosol)
   Genes: OEOE_1591

270. RXN-9531
   decanoyl-[acp] + malonyl-[acp] → 3-oxo-dodecanoyl-[acp] + holo-[acp] + CO2  (cytosol)
   Genes: OEOE_1588 or OEOE_1593

271. RXN-9532
   3-oxo-dodecanoyl-[acp] + NADPH + H+ → (R)-3-hydroxydodecanoyl-[acp] + NADP+  (cytosol)
   Genes: OEOE_0077 or OEOE_1589

272. RXN-9533
   (R)-3-hydroxydodecanoyl-[acp] → trans dodec-2-enoyl-[acp] + H2O  (cytosol)
   Genes: OEOE_1586

273. RXN-9661
   trans dodec-2-enoyl-[acp] + NADPH + H+ → dodecanoyl-[acp] + NADP+  (cytosol)
   Genes: OEOE_1591

274. RXN-9535
   dodecanoyl-[acp] + malonyl-[acp] → 3-oxo-myristoyl-[acp] + holo-[acp] + CO2  (cytosol)
   Genes: OEOE_1588 or OEOE_1593

275. RXN-9536
   3-oxo-myristoyl-[acp] + NADPH + H+ → (3R)-3-hydroxymyristoyl-[acp] + NADP+  (cytosol)
   Genes: OEOE_0077 or OEOE_1589

276. RXN-9537
   (3R)-3-hydroxymyristoyl-[acp] → trans tetradec-2-enoyl-[acp] + H2O  (cytosol)
   Genes: OEOE_1586 or OEOE_1595

277. RXN-9662
   trans tetradec-2-enoyl-[acp] + NADPH + H+ → myristoyl-[acp] + NADP+  (cytosol)
   Genes: OEOE_1591

278. RXN-9539
   myristoyl-[acp] + malonyl-[acp] → 3-oxo-palmitoyl-[acp] + holo-[acp] + CO2  (cytosol)
   Genes: OEOE_1588 or OEOE_1593

279. RXN-9540
   3-oxo-palmitoyl-[acp] + NADPH + H+ → (R)-3-hydroxypalmitoyl-[acp] + NADP+  (cytosol)
   Genes: OEOE_0077 or OEOE_1589

280. 4.2.1.61-RXN
   (R)-3-hydroxypalmitoyl-[acp] → trans hexadecenoyl-[acp] + H2O  (cytosol)
   Genes: OEOE_1586 or OEOE_1595

281. RXN-9663
   trans hexadecenoyl-[acp] + NADPH + H+ → palmitoyl-[acp] + NADP+  (cytosol)
   Genes: OEOE_1591

282. 3.1.2.21-RXN
   dodecanoyl-[acp] + H2O → laurate + holo-[acp] + H+  (cytosol)
   Genes: OEOE_1403

283. RXN-9960
   laurate + CoA + ATP → AMP + PP + lauroyl-CoA  (cytosol)
   Genes: OEOE_1366 or OEOE_1263

284. RXN-9961
   5 FAD + 5 CoA + 5 NAD+ + 5 H2O + lauroyl-CoA → 5 FADH2 + 6 acetyl-CoA + 5 NADH + 5 H+  (cytosol)

285. RXN-7421
   oleate + S-adenosyl-L-Met → S-adenosyl-L-homocysteine + H+ + dihydrosterculate  (cytosol)
   Genes: OEOE_1176

286. ASPARTATE-RACEMASE-RXN
   L-Asp ⇌ D-Asp  (cytosol)
   Genes: OEOE_1048

287. ASPCARBTRANS-RXN
   carbamoyl-P + L-Asp → N-carbamoyl-L-aspartate + P + H+  (cytosol)
   Genes: OEOE_0258

288. DIHYDROOROT-RXN
   N-carbamoyl-L-aspartate + H+ → (S)-dihydroorotate + H2O  (cytosol)
   Genes: OEOE_0259

289. asparagine synthesis
   L-Gln + L-Asp + ATP + H2O → L-Asn + AMP + L-Glu + PP + H+  (cytosol)

290. ASPARAGHYD-RXN
   L-Asn + H2O → L-Asp + NH4+ + H+  (cytosol)
   Genes: OEOE_1807

291. SUCCINATE-SEMIALDEHYDE-DEHYDROGENASE-RXN
   succinate semialdehyde + NAD+ + H2O → NADH + succinate + 2 H+  (cytosol)

292. SUCCDIAMINOPIMDESUCC-RXN
   N-acetyl-L,L-2,6-diaminopimelate__Cytosol + H2O → L,L-diaminopimelate + acetate  (cytosol)
   Genes: OEOE_0773

293. DIAMINOPIMEPIM-RXN
   L,L-diaminopimelate → meso-diaminopimelate  (cytosol)
   Genes: dapX

294. DIAMINOPIMDECARB-RXN
   meso-diaminopimelate + H+ → L-Lys + CO2  (cytosol)
   Genes: OEOE_0771

295. L-GLN-FRUCT-6-P-AMINOTRANS-RXN
   beta-D-fructose-6P + L-Gln → D-glucosamine-6P + L-Glu  (cytosol)
   Genes: OEOE_0635

296. GLUCOSAMINE-6-P-DEAMIN-RXN
   D-glucosamine-6P + H2O → beta-D-fructose-6P + NH4+ + H+  (cytosol)
   Genes: OEOE_1797 or OEOE_0644

297. 5.4.2.10-RXN
   D-glucosamine-6P → D-glucosamine-1P  (cytosol)
   Genes: OEOE_0367

298. GLUTAMIN-RXN
   L-Gln + H2O → NH4+ + L-Glu + H+  (cytosol)
   Genes: OEOE_0260 or OEOE_0261 or OEOE_1036

299. CARBPSYN-RXN
   L-Gln + HCO3 + ATP + H2O → carbamoyl-P + L-Glu + ADP + P + H+  (cytosol)
   Genes: (OEOE_0261 and OEOE_0260) or OEOE_0260 or OEOE_0261

300. RIBOKIN-RXN
   beta-D-ribofuranose + ATP ⇌ D-ribose-5P + ADP + H+  (cytosol)
   Genes: OEOE_1612

301. RIBOSEPHOSPHOMUTASE-RXN
   D-ribose-5P → D-ribose-1P  (cytosol)
   Genes: OEOE_0367

302. RIBULP3EPIM-RXN
   D-ribulose-5P ⇌ D-xylulose-5P  (cytosol)
   Genes: OEOE_0790

303. R10-RXN
   formaldehyde + D-ribulose-5P → hexulose-6P  (cytosol)
   Genes: OEOE_0131

304. R12-RXN
   hexulose-6P → beta-D-fructose-6P  (cytosol)
   Genes: OEOE_0132

305. GLUCOSE-6-PHOSPHATE-1-EPIMERASE-RXN
   alpha-D-glucose-6P ⇌ beta-D-glucose-6P  (cytosol)
   Genes: OEOE_0636

306. ALDOSE-1-EPIMERASE-RXN
   alpha-D-glucose ⇌ beta-D-glucose  (cytosol)
   Genes: OEOE_0301

307. RXN-10773
   cellobiose + H2O ⇌ 2 beta-D-glucose  (cytosol)
   Genes: OEOE_1569

308. AMPSYN-RXN
   adenylo-succinate → AMP + fumarate  (cytosol)
   Genes: OEOE_1125

309. GMP-REDCT-RXN
   inosinate + NH4+ + NADP+ → GMP + NADPH + H+  (cytosol)

310. NICOTINAMID-RXN
   nicotinamide + H2O → nicotinate + NH4+ + H+  (cytosol)
   Genes: OEOE_0368 or OEOE_0547 or OEOE_1519

311. RXN-8441
   1-(beta-D ribofuranosyl)nicotinamide + H2O ⇌ nicotinamide + beta-D-ribofuranose + H+  (cytosol)
   Genes: OEOE_1673 or OEOE_1461 or OEOE_0154

312. RXNK9E-196
   UDP-D-glucose + 3-D-glucosyl-1,2-diacylglycerol ⇌ diglucosyl diacylglycerol + UDP + H+  (cytosol)

313. 2.4.1.157-RXN
   1,2-diacylglycerol + UDP-D-glucose ⇌ 3-D-glucosyl-1,2-diacylglycerol + UDP + H+  (cytosol)
   Genes: OEOE_0648

314. GALACTURIDYLYLTRANS-RXN
   alpha-D-galactose 1P + UDP-D-glucose → alpha-D-glucose-1P + UDP-alpha-D-galactose  (cytosol)
   Genes: OEOE_0303

315. GALPMUT-RXN
   UDP-alpha-D-galactose ⇌ UDP-alpha-D-galactofuranose  (cytosol)
   Genes: OEOE_1741

316. PRIMING-GTASE-RXN
   UDP-alpha-D-galactofuranose → UDP + galactoside  (cytosol)
   Genes: OEOE_1504 or OEOE_1744

317. UDPGLUCEPIM-RXN
   UDP-alpha-D-galactose → UDP-D-glucose  (cytosol)
   Genes: OEOE_1402

318. UGD-RXN
   UDP-D-glucose + 2 NAD+ + H2O ⇌ UDP-D-glucuronate + 2 NADH + 3 H+  (cytosol)
   Genes: OEOE_1737

319. PHOSPHOGLUCMUT-RXN
   alpha-D-glucose-1P ⇌ alpha-D-glucose-6P  (cytosol)
   Genes: OEOE_0367

320. RXN-10639
   alpha-D-glucose-1P → beta-D-glucose 1P  (cytosol)

321. BETA-PHOSPHOGLUCOMUTASE-RXN
   beta-D-glucose 1P → beta-D-glucose-6P  (cytosol)
   Genes: OEOE_0319

322. GLYCEROL-KIN-RXN
   glycerol + ATP → ADP + sn-glycerol-3P + H+  (cytosol)
   Genes: OEOE_1421

323. 3.2.1.10-RXN
   isomaltose + H2O → alpha-D-glucose  (cytosol)
   Genes: OEOE_0040

324. RXN-1685
   alpha-D-glucose + ATP → alpha-D-glucose-6P + ADP + H+  (cytosol)
   Genes: OEOE_0920

325. PGLYCDEHYDROG-RXN
   3P-D-glycerate + NAD+ → 3P-hydroxypyruvate + NADH + H+  (cytosol)
   Genes: OEOE_1672

326. PANTOTHENATE-KIN-RXN
   (R)-pantothenate + ATP → D-4'-P-pantothenate + ADP + H+  (cytosol)
   Genes: OEOE_1603

327. THYKI-RXN
   thymidine + ATP → dTMP + ADP + H+  (cytosol)
   Genes: OEOE_1598

328. THRESYN-RXN
   O-P-L-homoserine + H2O → L-Thr + P  (cytosol)
   Genes: OEOE_1545

329. THREODEHYD-RXN
   L-Thr + NAD+ → 2-amino-3-oxobutanoate + NADH + H+  (cytosol)

330. AKBLIG-RXN
   2-amino-3-oxobutanoate + CoA + H+ → Gly + acetyl-CoA  (cytosol)

331. THREOSPON-RXN
   2-amino-3-oxobutanoate + H+ → aminoacetone + CO2  (cytosol)

332. AMACETOXID-RXN
   aminoacetone + O2 + H2O → methylglyoxal + NH4+ + H+  (cytosol)

333. METHYL-GLYOXAL-DEHYDROG-RXN
   methylglyoxal + NAD+ + H2O → NADH + pyruvate + H+  (cytosol)
   Genes: OEOE_0324 or OEOE_1299

334. RIBOFLAVINKIN-RXN
   riboflavin + ATP → FMN + ADP + H+  (cytosol)
   Genes: OEOE_1312

335. FADSYN-RXN
   FMN + ATP + H+ → FAD + PP  (cytosol)
   Genes: OEOE_1312

336. RXN-9510
   FMNH2 + NAD+ ⇌ FMN + NADH + H+  (cytosol)
   Genes: OEOE_0516 or OEOE_1046 or OEOE_1047

337. NAD-KIN-RXN
   NAD+ + ATP → ADP + NADP+ + H+  (cytosol)
   Genes: OEOE_1159

338. BETAGALACTOSID-RXN
   lactose + H2O → beta-D-galactose + beta-D-glucose  (cytosol)
   Genes: OEOE_1831 or OEOE_1044

339. ALDOSE1EPIM-RXN
   beta-D-galactose → alpha-D-galactose  (cytosol)
   Genes: OEOE_0231 or OEOE_0301

340. GALACTOKIN-RXN
   alpha-D-galactose + ATP → alpha-D-galactose 1P + ADP + H+  (cytosol)
   Genes: OEOE_0304

341. RXN-11501
   stachyose + H2O ⇌ raffinose + alpha-D-galactose  (cytosol)
   Genes: OEOE_1781

342. URKI-RXN
   GTP + uridine → GDP + UMP + H+  (cytosol)
   Genes: OEOE_1033

343. URIDINEKIN-RXN
   uridine + ATP → UMP + ADP + H+  (cytosol)
   Genes: OEOE_1033

344. RXN-7913
   dCMP + ATP → dCDP + ADP  (cytosol)
   Genes: OEOE_1008

345. CMPKI-RXN
   CMP + ATP → CDP + ADP  (cytosol)
   Genes: OEOE_1008

346. ACETYLORNDEACET-RXN
   N-acetyl-L-ornithine + H2O → L-ornithine + acetate  (cytosol)
   Genes: OEOE_0991

347. DSERDEAM-RXN
   D-Ser → NH4+ + pyruvate + H+  (cytosol)
   Genes: OEOE_0657

348. ADENYL-KIN-RXN
   AMP + ATP → 2 ADP  (cytosol)
   Genes: OEOE_0615

349. 3PGAREARR-RXN
   3P-D-glycerate ⇌ 2P-D-glycerate  (cytosol)
   Genes: OEOE_0088 or OEOE_1120 or OEOE_1293 or OEOE_1441 or OEOE_1754 or OEOE_0122 or OEOE_0310

350. 2PGADEHYDRAT-RXN
   2P-D-glycerate ⇌ phospho-enolpyruvate + H2O  (cytosol)
   Genes: OEOE_1650

351. PEPCARBOX-RXN
   phospho-enolpyruvate + HCO3 → oxaloacetate + P  (cytosol)
   Genes: OEOE_1798

352. PEPDEPHOS-RXN
   phospho-enolpyruvate + ADP + H+ → ATP + pyruvate  (cytosol)
   Genes: OEOE_1002

353. RXN0-5363
   lactose ⇌ allolactose  (cytosol)
   Genes: OEOE_1831

354. ALPHAGALACTOSID-RXN
   melibiose + H2O → alpha-D-galactose + beta-D-glucose  (cytosol)
   Genes: OEOE_1781

355. RXN0-5304
   beta-D-ribopyranose → beta-D-ribofuranose  (cytosol)
   Genes: OEOE_1613

356. MALIC-NAD-RXN
   (S)-malate + NAD+ → CO2 + NADH + pyruvate  (cytosol)
   Genes: OEOE_0418 Closed in the default model.

357. RXN-8654
   (R)-lipoate + ATP + H+ → lipoyl-AMP + PP  (cytosol)
   Genes: OEOE_0327 or OEOE_1555

358. RXN-8655
   lipid carrier protein + lipoyl-AMP → lipid carrier protein N6-lipoyl-Lys + AMP  (cytosol)
   Genes: OEOE_0327 or OEOE_1555

359. RXNN-404
   indole-3-acetamide + H2O ⇌ indole-3-acetate + NH4+ + H+  (cytosol)
   Genes: OEOE_1486 or OEOE_0368 or OEOE_0547 or OEOE_1519

360. RXN-10715
   indole acetaldehyde + NAD+ + H2O ⇌ indole-3-acetate + NADH + H+  (cytosol)
   Genes: OEOE_1299

361. GLUCONOKIN-RXN
   D-gluconate + ATP → 6P- D-gluconate + ADP + H+  (cytosol)
   Genes: OEOE_1421

362. TRE6PHYDRO-RXN
   trehalose-6P + H2O → beta-D-glucose-6P + beta-D-glucose  (cytosol)
   Genes: OEOE_1340

363. THIAMIN-PYROPHOSPHOKINASE-RXN
   ATP + thiamin → AMP + H+ + thiamin-diP  (cytosol)
   Genes: OEOE_0791

364. THIAMIN-DIPHOSPHATE-KINASE-RXN
   ATP + thiamin-diP → thiamin-triP + ADP  (cytosol)
   Genes: OEOE_0791

365. FERRIC-CHELATE-REDUCTASE-RXN
   Fe2+ + NAD+ + H+ ⇌ Fe3+ + NADH  (cytosol)
   Genes: OEOE_0492

366. 3-HYDROXYISOBUTYRATE-DEHYDROGENASE-RXN
   (S)-3-hydroxy-isobutanoate + NAD+ → NADH + H+ + (S)-methylmalonate-semialdehyde  (cytosol)
   Genes: OEOE_0266

367. 6.3.4.16-RXN
   NH4+ + CO2 + ATP + H2O → carbamoyl-P + ADP + P + H+  (cytosol)
   Genes: OEOE_0260 or OEOE_0261

368. RXN0-5224
   CO2 + H2O ⇌ HCO3 + H+  (cytosol)
   Genes: OEOE_0238

369. GDPKIN-RXN
   GDP + ATP → GTP + ADP  (cytosol)

370. ARABISOM-RXN
   L-arabinose → L-ribulose  (cytosol)
   Genes: OEOE_0230

371. RXN0-5116
   L-ribulose + ATP → ADP + H+ + L-ribulose-5P  (cytosol)
   Genes: OEOE_0227

372. RIBULPEPIM-RXN
   L-ribulose-5P → D-xylulose-5P  (cytosol)
   Genes: OEOE_0229 and OEOE_0228

373. D-RIBULOKIN-RXN
   L-ribulose + ATP → D-ribulose-5P + ADP + H+  (cytosol)
   Genes: OEOE_0227

374. N-ACETYLGLUCOSAMINE-KINASE-RXN
   N-acetyl glucosamine + ATP → N-acetylglucosamine-6P + ADP + H+  (cytosol)

375. NAG6PDEACET-RXN
   N-acetylglucosamine-6P + H2O → D-glucosamine-6P + acetate  (cytosol)
   Genes: OEOE_1728

376. RXN-12197
   UDP + H2O → UMP + P + H+  (cytosol)

377. UDPKIN-RXN
   UDP + ATP → UTP + ADP  (cytosol)

378. RXN-12196
   UTP + H2O → UDP + P + H+  (cytosol)
   Genes: OEOE_1317

379. RXN-12199
   UTP + H2O → UMP + PP + H+  (cytosol)

380. RXNK9E-143
   2-deoxy-D-ribose-5P + ADP ⇌ 2-deoxy-D-ribose + ATP  (cytosol)
   Genes: OEOE_1612

381. RXNK9E-153
   sucrose → beta-D-fructose + dextran (glucose)n  (extracellular space)
   Genes: OEOE_0541 or OEOE_0542 or OEOE_0543 or OEOE_0544

382. RXNK9E-180
   alpha,beta-digalactosyldiacylglycerol + H2O ⇌ 1,2-diacyl-3-beta-D-galactosyl-sn-glycerol + D-galactose  (cytosol)
   Genes: OEOE_1781

383. RXN-12540
   Fe2+ + H2O2 → HO* + OH + Fe3+  (cytosol)

384. RXN-11811
   H+ + NH3 ⇌ NH4+  (cytosol)

385. RXN-8315
   SO3 + H+ ⇌ HSO3  (cytosol)

386. RXN-12541
   Fe2+ + O2 → Fe3+  (cytosol)

387. RXNK9E-157
   (cellulose)n + H2O → beta-D-glucose + (cellulose)n-1  (extracellular space)
   Genes: OEOE_1569

388. 2.7.7.1-RXN
   beta-nicotinamide D-ribonucleotide + ATP + H+ → PP + NAD+  (cytosol)
   Genes: OEOE_0908

389. RXNK9E-146
   sucrose + H2O → beta-D-fructose + alpha-D-glucose  (cytosol)
   Genes: OEOE_0040

390. Mannitol RXN
   beta-D-fructose + NADPH + H+ → D-mannitol + NADP+  (cytosol)

391. RXNK9E-163
   (S)-malate + H+ → (S)-lactate + CO2  (cytosol)
   Genes: OEOE_1564

392. 3.2.2.24-RXN
   ADP-D-ribosyl-(dinitrogen reductase) ⇌ dinitrogen reductase + ADP-ribose  (cytosol)
   Genes: OEOE_1243 or OEOE_1468

393. HOLO-ACP-SYNTH-RXN
   CoA → holo-[acp] + adenosine 3',5'bisP  (cytosol)
   Genes: OEOE_1642

394. 325-BISPHOSPHATE-NUCLEOTIDASE-RXN
   adenosine 3',5'bisP + H2O → AMP + P  (cytosol)

395. RXN-12352
   2 ubiquinol-8 + O2 → 2 ubiquinone-8 + 6 H+ + 2 H2O  (cytosol)
   Genes: OEOE_1837

396. RXNK9E-175
   folate + NADP+ → 7,8-dihydrofolate + NADPH + H+  (cytosol)
   Genes: OEOE_1013

397. NADNUCLEOSID-RXN
   NAD+ + H2O → nicotinamide + H+ + ADP-ribose  (cytosol)

398. HETEROPOLSACC-POLM-RXN
   glucosyl-rhamnosyl-galactoside → heteropolysaccharide  (extracellular space)

399. 1.6.1.2-RXN
   NAD+ + NADPH ⇌ NADH + NADP+  (cytosol)
   Genes: OEOE_0371 and OEOE_0369

400. RXN-1336
   NADH + H+ + propanal ⇌ NAD+ + n-propanol  (cytosol)

401. PNKIN-RXN
   ATP + pyridoxine → ADP + H+ + pyridoxine-5P  (cytosol)

402. PNPOXI-RXN
   O2 + pyridoxine-5P → pyridoxal 5'-P + H2O2  (cytosol)

403. PYRAMKIN-RXN
   ATP + pyridoxamine → ADP + H+ + pyridoxamine-5P  (cytosol)

404. PMPOXI-RXN
   O2 + H2O + pyridoxamine-5P → pyridoxal 5'-P + NH4+ + H+ + H2O2  (cytosol)

405. PYRIDOXINKIN-RXN
   ATP + pyridoxal → pyridoxal 5'-P + ADP + H+  (cytosol)

406. PEPTIDASE-RXN
   oligopeptide → L-Trp + L-Ala + L-Tyr + L-His + L-Lys + L-Phe + L-Arg + L-Leu + L-Val + L-Thr + Gly + L-Met + L-Ser + L-Cys + L-Gln + L-Asn + L-Asp + L-Ile + L-Glu + L-Pro  (cytosol)
   Genes: OEOE_0959 or OEOE_1092 or OEOE_1630

407. RXNO-5292
   dCMP + H2O → deoxycytidine + P  (cytosol)

408. CYTIDEAM-RXN
   deoxycytidine + H2O → deoxyuridine + NH4+  (cytosol)

409. DURIDKI-RXN
   deoxyuridine + ATP → dUMP + ADP + H+  (cytosol)
   Genes: OEOE_1598

410. artificial lactate isomerase
   (R)-lactate → (S)-lactate  (extracellular space) Closed in the default model.

411. lactate(R or D)_ex_
   0.5 (S)-lactate + 0.5 (R)-lactate →  (extracellular space) Closed in the default model.

412. 1.11.1.12-RXN
   lipid hydroperoxide + 2 glutathione → lipid + glutathione disulfide + 2 H2O  (cytosol)
   Genes: OEOE_0888 Closed in the default model.

413. GLUTATHIONE-REDUCT-NADPH-RXN
   glutathione disulfide + NADPH + H+ → 2 glutathione + NADP+  (cytosol)
   Genes: OEOE_1191 Closed in the default model.

414. GLUTATHIONE-PEROXIDASE-RXN
   2 glutathione + H2O2 → glutathione disulfide + 2 H2O  (cytosol)
   Genes: OEOE_0888 Closed in the default model.

415. PRODISULFREDUCT-A-RXN
   oxidized glutaredoxin + 2 glutathione → reduced glutaredoxin + glutathione disulfide  (cytosol) Closed in the default model.